One subsystem of MAGs_co_1366 (ParkinsonLab/ChickenGIT_modeling), a genome-scale metabolic model of an organism or community that the file does not name: 7 reactions and 3 genes.

reaction | equation | compartment | EC | gene rule | PMID
sn-Glycerol-3-phosphate:NAD+ 2-oxidoreductase | H+ + NADH + Glycerone-phosphate => NAD + Glycerol-3-phosphate | cytosol | 1.1.1.94 | MAGs_co_1366_fna43_5851_6768 | -
sn-Glycerol-3-phosphate:NADP+ 2-oxidoreductase | H+ + NADPH + Glycerone-phosphate => NADP + Glycerol-3-phosphate | cytosol | 1.1.1.94 | MAGs_co_1366_fna43_5851_6768 | -
alpha-D-Glucose 1-phosphate 1,6-phosphomutase | Glucose-1-phosphate <=> D-glucose-6-phosphate | cytosol | 5.4.2.2, 2.7.5.1 | MAGs_co_1366_fna28_7906_6290 | -
D-Ribose 1,5-phosphomutase | Ribose 1-phosphate <=> ribose-5-phosphate | cytosol | 5.4.2.2, 2.7.5.1 | MAGs_co_1366_fna28_7906_6290 or MAGs_co_1366_fna36_9782_10969 | -
alpha-D-Hexose 1-phosphate 1,6-phosphomutase | alpha-D-Hexose 1-phosphate <=> alpha-D-Hexose 6-phosphate | cytosol | 5.4.2.2, 2.7.5.1 | MAGs_co_1366_fna28_7906_6290 | -
alpha-D-glucose 1,6-phosphomutase | Glucose-1-phosphate <=> beta-D-Glucose 6-phosphate | cytosol | 5.4.2.2, 2.7.5.1 | MAGs_co_1366_fna28_7906_6290 | -
D-Ribose 1,5-phosphomutase | Ribose 1-phosphate <=> alpha-D-Ribose 5-phosphate | cytosol | 5.4.2.2, 2.7.5.1 | MAGs_co_1366_fna28_7906_6290 or MAGs_co_1366_fna36_9782_10969 | -

Genes: MAGs_co_1366_fna43_5851_6768, MAGs_co_1366_fna28_7906_6290, MAGs_co_1366_fna36_9782_10969

Subsystem: glucosylglycerol biosynthesis